170573.5 (emmamglass/ProbioticsAndWomensHealth): Butanoate metabolism
Organism: Staphylococcus pettenkoferi
5 reactions and 5 genes.
The model file names no subsystems; reactions are grouped by the subsystem or pathway that their identifiers have in BiGG, VMH, KEGG or MetaCyc, so a group may be only a fragment of its pathway.
Gene identifiers with a prefix, such as hezz:EO776_08395, appear to be sequence matches in KEGG and can belong to other species.

1. (S,S)-Butane-2,3-diol:NAD+ oxidoreductase (rxn01686_c), EC 1.1.1.76
   (S,S)-2,3-Butanediol + NAD <=> NADH + H+ + ACTN  (cytosol)
   Genes: hezz:EO776_08395 or swa:A284_02130

2. Acetoin:NAD+ oxidoreductase (rxn01685_c), EC 1.1.1.-, 1.1.1.304, 1.1.1.5
   ACTN + NAD <=> DTYL + NADH + H+  (cytosol)
   Genes: hezz:EO776_08395 or swa:A284_02130

3. Atp:Butanoate 1-Phosphotransferase (rxn01236_c), EC 2.7.2.7
   Butyrate + ATP <=> Butanoylphosphate + ADP  (cytosol)
   Genes: spet:CEP67_07220

4. Butanoyl-Coa:Phosphate Butanoyltransferase (rxn00871_c), EC 2.3.1.19
   Phosphate + Butyryl-CoA <=> Butanoylphosphate + CoA  (cytosol)
   Genes: spet:CEP67_07225

5. (S)-2-Hydroxy-2-Methyl-3-Oxobutanoate Carboxy-Lyase (rxn15383_c), EC 4.1.1.5
   H+ + (2S)-2-hydroxy-2-methyl-3-oxobutanoate => (-)-acetoin + CO2  (cytosol)
   Genes: spet:CEP67_06340

Genes: hezz:EO776_08395, swa:A284_02130, spet:CEP67_07220, spet:CEP67_06340, spet:CEP67_07225